# De Novo Triacylglycerol Biosynthesis TG(24:1(15Z)/20:4(5Z,8Z,11Z,14Z)/18:3(9Z,12Z,15Z)) (PW139006)

Organism: Mus musculus
Category: Metabolic
Propagated by homology from PW024880

## Reactions among these elements
1. Dihydroxyacetone phosphate + NADH => Glycerol 3-phosphate + NAD; catalyst: Glycerol-3-phosphate dehydrogenase [NAD(+)], cytoplasmic (Gpd1)
2. Nervonoyl-CoA + Glycerol 3-phosphate => Coenzyme A + LysoPA(24:1(15Z)/0:0); catalyst: Glycerol-3-phosphate acyltransferase (Gpam)
3. LysoPA(24:1(15Z)/0:0) + Arachidonyl-CoA => Coenzyme A + PA(24:1(15Z)/20:4(5Z,8Z,11Z,14Z)); catalyst: 1-Acyl-sn-glycerol-3-phosphate acyltransferase
4. PA(24:1(15Z)/20:4(5Z,8Z,11Z,14Z)) + Water => DG(24:1(15Z)/20:4(5Z,8Z,11Z,14Z)/0:0) + Phosphate; catalyst: Phosphatidate phosphatase
5. DG(24:1(15Z)/20:4(5Z,8Z,11Z,14Z)/0:0) + α-Linolenoyl-CoA => TG(24:1(15Z)/20:4(5Z,8Z,11Z,14Z)/18:3(9Z,12Z,15Z)) + Coenzyme A; catalyst: Diacylglycerol O-acyltransferase

## Proteins
Glycerol-3-phosphate dehydrogenase [NAD(+)], cytoplasmic (Gpd1, P13707); Glycerol-3-phosphate dehydrogenase [NAD(+)], cytoplasmic (Gpd1, Q5DTS5); Glycerol-3-phosphate acyltransferase; 1-acyl-sn-glycerol-3-phosphate acyltransferase

## Genes in the diagram
Gpam, Agpat1, Lpin1, Dgat1

## Metabolites
Arachidonyl-CoA; Coenzyme A; DG(24:1(15Z)/20:4(5Z,8Z,11Z,14Z)/0:0); Dihydroxyacetone phosphate; Glycerol 3-phosphate; Hydrogen Ion; LysoPA(24:1(15Z)/0:0); NAD; NADH; Nervonoyl-CoA; PA(24:1(15Z)/20:4(5Z,8Z,11Z,14Z)); Phosphate; TG(24:1(15Z)/20:4(5Z,8Z,11Z,14Z)/18:3(9Z,12Z,15Z)); Water; α-Linolenoyl-CoA

## Summary
A triglyceride (TG, triacylglycerol, TAG, or triacylglyceride) is an ester derived from glycerol and three fatty acids. Triglycerides are the main constituents of body fat in humans and other animals, as well as vegetable fat. They are also present in the blood to enable the bidirectional transference of adipose fat and blood glucose from the liver, and are a major component of human skin oils. (Wikipedia) De novo biosynthesis of triglycerides is also known as the phosphatidic acid pathway, and it is mainly associated with the liver and adipose tissue. All membrane-localized enzymes are coloured dark green in the image. First, dihydroxyacetone phosphate (or glycerone phosphate) from glycolysis is used by the cytosolic enzyme glycerol-3-phosphate dehydrogenase [NAD(+)] to synthesize sn-glycerol 3-phosphate. Second, the mitochondrial outer membrane enzyme glycerol-3-phosphate acyltransferase esterifies an acyl-group to the sn-1 position of sn-glycerol 3-phosphate to form 1-acyl-sn-glycerol 3-phosphate (lysophosphatidic acid or LPA). The next three steps are localized to the endoplasmic reticulum membrane. The enzyme 1-acyl-sn-glycerol-3-phosphate acyltransferase converts LPA into phosphatidic acid (1,2-diacyl-sn-glycerol 3-phosphate) by esterifying an acyl-group to the sn-2 position of the glycerol backbone. Next, magnesium-dependent phosphatidate phosphatase catalyzes the conversion of phosphatidic acid into diacylglycerol. Last, the enzyme diacylglycerol O-acyltransferase synthesizes triacylglycerol from diacylglycerol and a fatty acyl-CoA.